One subsystem of 148942.549 (emmamglass/Bacterial_Pathogens_GENRE_Database), a genome-scale metabolic model of Streptococcus equi subsp. equi: 20 reactions and 3 genes.
The model file names no subsystems; reactions are grouped by the subsystem or pathway that their identifiers have in BiGG, VMH, KEGG or MetaCyc, so a group may be only a fragment of its pathway.
Identifiers like sez:Sez_0046 are KEGG genes, often of other species, which seem to stand in for this genome's matching genes.

1. Trichloroethanol:NAD+ oxidoreductase, EC 1.1.1.1
   Chloral hydrate + NADH + H+ <=> Trichloroethanol + H2O + NAD  (cytosol)
   Genes: sez:Sez_0046 or std:SPPN_10495

2. glutathione-S-transferase, EC 2.5.1.18
   2,3-Epoxyaflatoxin B1 + GSH <=> Aflatoxin B1exo-8,9-epoxide-GSH  (cytosol)
   Genes: sar:SAR0971

3. 1,1-Dichloroethylene-Epoxide:Glutathione S-(Chloroepoxyethyl)Transferase [2-(S-Glutathionyl)Acetyl-Chloride-Forming], EC 2.5.1.18
   2,2-Dichlorooxirane + GSH <=> 2-(S-Glutathionyl)acetyl chloride + Cl- + H+  (cytosol)
   Genes: sar:SAR0971

4. Trichloroethene:Glutathione S-(1,2-Dichlorovinyl)Transferase, EC 2.5.1.18
   TCE + GSH <=> DCVG + H+ + Cl-  (cytosol)
   Genes: sar:SAR0971

5. 2-(S-Glutathionyl)Acetyl-Chloride:Glutathione 2-(S-Glutathionyl)Acetyltransferase, EC 2.5.1.18
   GSH + 2-(S-Glutathionyl)acetyl chloride <=> 2-(S-Glutathionyl)acetyl glutathione + H+ + Cl-  (cytosol)
   Genes: sar:SAR0971

6. Chloroacetyl-Chloride:Glutathione S-Chloroacetyltransferase, EC 2.5.1.18
   Chloroacetyl chloride + GSH <=> S-(2-Chloroacetyl)glutathione + H+ + Cl-  (cytosol)
   Genes: sar:SAR0971

7. 1-Nitro-5-Hydroxy-6-Glutathionyl-5,6-Dihydronaphthalene Glutathione-Lyase (Epoxide-Forming), EC 2.5.1.18
   1-Nitronaphthalene-5,6-oxide + GSH <=> 1-Nitro-5-hydroxy-6-glutathionyl-5,6-dihydronaphthalene  (cytosol)
   Genes: sar:SAR0971

8. 1-Nitro-7-Hydroxy-8-Glutathionyl-7,8-Dihydronaphthalene Glutathione-Lyase (Epoxide-Forming), EC 2.5.1.18
   1-Nitronaphthalene-7,8-oxide + GSH <=> 1-Nitro-7-hydroxy-8-glutathionyl-7,8-dihydronaphthalene  (cytosol)
   Genes: sar:SAR0971

9. 2,3-Dihydro-2-S-Glutathionyl-3-Hydroxy Bromobenzene Glutathione-Lyase (Epoxide-Forming), EC 2.5.1.18
   Bromobenzene-2,3-oxide + GSH <=> 2,3-Dihydro-2-S-glutathionyl-3-hydroxy bromobenzene  (cytosol)
   Genes: sar:SAR0971

10. 7,8-dihydro-7-hydroxy-8-S-glutathionyl-benzo[a]pyrene hydrolase, EC 2.5.1.18
   Benzo[a]pyrene-cis-7,8-dihydrodiol + GSH <=> 7,8-Dihydro-7-hydroxy-8-S-glutathionyl-benzo[a]pyrene + H2O  (cytosol)
   Genes: sar:SAR0971

11. (1S)-Hydroxy-(2S)-Glutathionyl-1,2-Dihydronaphthalene Glutathione-Lyase (Epoxide-Forming), EC 2.5.1.18
   (1S,2R)-Naphthalene epoxide + GSH <=> (1S)-Hydroxy-(2S)-glutathionyl-1,2-dihydronaphthalene  (cytosol)
   Genes: sar:SAR0971

12. S-(2,2-Dichloro-1-Hydroxy)Ethyl-Glutathione 2,2-Dichloroacetaldehyde-Lyase (Glutathione-Forming), EC 2.5.1.18
   2,2-Dichloroacetaldehyde + GSH <=> S-(2,2-Dichloro-1-hydroxy)ethyl glutathione  (cytosol)
   Genes: sar:SAR0971

13. 4,5-Dihydro-4-Hydroxy-5-S-Glutathionyl-Benzo[A]Pyrene Glutathione-Lyase (Epoxide-Forming), EC 2.5.1.18
   Benzo[a]pyrene-4,5-oxide + GSH <=> 4,5-Dihydro-4-hydroxy-5-S-glutathionyl-benzo[a]pyrene  (cytosol)
   Genes: sar:SAR0971

14. 2-Bromoacetaldehyde:Glutathione S-(Formylmethyl)Transferase, EC 2.5.1.18
   2-Bromoacetaldehyde + GSH <=> HBr + S-(Formylmethyl)glutathione + H+  (cytosol)
   Genes: sar:SAR0971

15. 1,2-Dibromoethane:Glutathione Ethylenetransferase, EC 2.5.1.18
   1,2-Dibromoethane + GSH <=> Glutathione episulfonium ion + H+ + 2 HBr  (cytosol)
   Genes: sar:SAR0971

16. (1R)-Glutathionyl-(2R)-Hydroxy-1,2-Dihydronaphthalene Glutathione-Lyase (Epoxide-Forming), EC 2.5.1.18
   GSH + (1S,2R)-Naphthalene epoxide <=> (1R)-Glutathionyl-(2R)-hydroxy-1,2-dihydronaphthalene  (cytosol)
   Genes: sar:SAR0971

17. 3,4-Dihydro-3-Hydroxy-4-S-Glutathionyl Bromobenzene Glutathione-Lyase (Epoxide-Forming), EC 2.5.1.18
   Bromobenzene-3,4-oxide + GSH <=> 3,4-Dihydro-3-hydroxy-4-S-glutathionyl bromobenzene  (cytosol)
   Genes: sar:SAR0971

18. 1-Nitro-5-Glutathionyl-6-Hydroxy-5,6-Dihydronaphthalene Glutathione-Lyase (Epoxide-Forming), EC 2.5.1.18
   GSH + 1-Nitronaphthalene-5,6-oxide <=> 1-Nitro-5-glutathionyl-6-hydroxy-5,6-dihydronaphthalene  (cytosol)
   Genes: sar:SAR0971

19. (1R)-Hydroxy-(2R)-Glutathionyl-1,2-Dihydronaphthalene Glutathione-Lyase (Epoxide-Forming), EC 2.5.1.18
   (1R,2S)-Naphthalene epoxide + GSH <=> (1R)-Hydroxy-(2R)-glutathionyl-1,2-dihydronaphthalene  (cytosol)
   Genes: sar:SAR0971

20. 1-Nitro-7-Glutathionyl-8-Hydroxy-7,8-Dihydronaphthalene Glutathione-Lyase (Epoxide-Forming), EC 2.5.1.18
   GSH + 1-Nitronaphthalene-7,8-oxide <=> 1-Nitro-7-glutathionyl-8-hydroxy-7,8-dihydronaphthalene  (cytosol)
   Genes: sar:SAR0971

Genes: sez:Sez_0046, std:SPPN_10495, sar:SAR0971

Subsystem: Metabolism of xenobiotics by cytochrome P450